Fructose and mannose metabolism in Dorea longicatena 1 (metagenomic species pangenome msp_0307)
Subsystem of Gut microbiome atlas model msp_0307, a genome-scale metabolic model of Dorea longicatena 1 (metagenomic species pangenome msp_0307). It holds 6 reactions.
The model file names no subsystems; reactions are grouped by the subsystem or pathway that their identifiers have in BiGG, VMH, KEGG or MetaCyc, so a group may be only a fragment of its pathway.

1. D-Glucitol:NAD+ 2-oxidoreductase, EC 1.1.1.14, 1.1.1.15
   NAD + Sorbitol <-> NADH + H+ + D-Fructose  (cytosol)

2. Protein-N(pai)-phosphohistidine:sugar N(pai)-phosphotransferase, EC 2.7.1.69
   H+ + D-Fructose + Protein N-pros-phosphohistidine -> D-fructose-1-phosphate + Protein histidine  (cytosol)

3. ATP:D-fructose-1-phosphate 6-phosphotransferase, EC 2.7.1.56
   ATP + D-fructose-1-phosphate -> ADP + D-fructose-1,6-bisphosphate  (cytosol)

4. D-Fructose 1-phosphate D-glyceraldehyde-3-phosphate-lyase, EC 4.1.2.13
   D-fructose-1-phosphate -> Glycerone-phosphate + D-Glyceraldehyde  (cytosol)

5. L-Fuculose-1-phosphate lactaldehyde-lyase, EC 4.1.2.17
   L-Fuculose1-phosphate <-> Glycerone-phosphate + L-Lactaldehyde  (cytosol)

6. GTP:alpha-D-mannose-1-phosphate guanylyltransferase, EC 2.7.7.13
   GTP + D-Mannose1-phosphate <-> PPi + GDP-mannose  (cytosol)